One subsystem of AGORA2 Escherichia coli C 34666, a genome-scale metabolic model of Escherichia coli C 34666, version 2.01: 5 reactions and 9 genes.

1. Propanoate:CoA ligase (AMP-forming) irreversible
   ATP + H+ + Propionate => Propinol adenylate + Diphosphate  (cytosol)
   Genes: ECC34666_RS01950 or WP_000078239.1

2. Propinol Adenylate:Coa Ligase (AMP-Forming) Ec:6.2.1.17 Ec:6.2.1.1
   Propinol adenylate + CoA <=> AMP + H+ + Propanoyl-CoA  (cytosol)
   Genes: ECC34666_RS01950 or WP_000078239.1

3. ATP:(R)-Glycerate 3-Phosphotransferase Ec:2.7.1.31
   ATP + D-glycerate => 3-Phospho-D-glycerate + ADP + H+  (cytosol)
   Genes: (ECC34666_RS20585 or WP_001299416.1 or WP_001299453.1) or (ECC34666_RS14115 or WP_000789751.1 or ECC34666_RS10280)

4. Isocitrate:NADP+ Oxidoreductase (Decarboxylating) Ec:1.1.1.42
   Isocitrate + NADP+ <=> oxalatosuccinate(3-) + H+ + NADPH  (cytosol)
   Genes: ECC34666_RS16730

5. Oxalosuccinate:NADP+ Oxidoreductase (Decarboxylating) Ec:1.1.1.42
   oxalatosuccinate(3-) + H+ => 2-Oxoglutarate + CO2  (cytosol)
   Genes: ECC34666_RS16730

Subsystem: Unassigned